One subsystem of MEint1719 (celawson87/reverseEcology), a genome-scale metabolic model of an organism or community that the file does not name: 11 reactions and 12 genes.
The model file names no subsystems; reactions are grouped by the subsystem or pathway that their identifiers have in BiGG, VMH, KEGG or MetaCyc, so a group may be only a fragment of its pathway.

- H2O + NAD + Imidazole acetaldehyde -> NADH + 2 H+ + 4-Imidazoleacetate in the cytosol. Imidazole acetaldehyde:NAD+ oxidoreductase (EC 1.2.1.3), encoded by MEint1719_CDS_973 or MEint1719_CDS_616 or MEint1719_CDS_1425.
- 2-Oxoglutarate + L-histidinol-phosphate <-> L-Glutamate + imidazole acetol-phosphate in the cytosol. 5-Amino-2-oxopentanoate:2-oxoglutarate aminotransferase (EC 2.6.1.9), encoded by MEint1719_CDS_804 and unknown gene.
- L-Glutamate + 5-Formiminotetrahydrofolate <-> Tetrahydrofolate + N-Formimino-L-glutamate in the cytosol. 5-Formiminotetrahydrofolate:L-glutamate N-formiminotransferase (EC 2.1.2.5), encoded by MEint1719_CDS_747.
- NAD + L-Histidinol <-> NADH + H+ + L-Histidinal in the cytosol. L-Histidinol:NAD+ oxidoreductase (EC 1.1.1.23), encoded by MEint1719_CDS_911.
- H2O + NAD + L-Histidinal -> NADH + 2 H+ + L-Histidine in the cytosol. L-Histidinal:NAD+ oxidoreductase (EC 1.1.1.23), encoded by MEint1719_CDS_911.
- ATP + PRPP -> PPi + Phosphoribosyl-ATP in the cytosol. 1-(5-Phospho-D-ribosyl)-ATP:pyrophosphate phosphoribosyl-transferase (EC 2.4.2.17), encoded by MEint1719_CDS_375.
- H2O + Phosphoribosyl-ATP -> PPi + Phosphoribosyl-AMP in the cytosol. Phosphoribosyl-ATP pyrophosphohydrolase (EC 3.6.1.31), encoded by MEint1719_CDS_591 and MEint1719_CDS_591.
- H2O + Phosphoribosyl-AMP <-> phosphoribosylformiminoaicar-phosphate in the cytosol. 1-(5-phospho-D-ribosyl)-AMP 1,6-hydrolase (EC 3.5.4.19), encoded by MEint1719_CDS_591 and MEint1719_CDS_591.
- phosphoribosylformiminoaicar-phosphate <-> phosphoribulosylformimino-AICAR-phosphate in the cytosol. N-(5'-Phospho-D-ribosylformimino)-5-amino-1- (EC 5.3.1.16), encoded by MEint1719_CDS_594.
- L-Glutamine + phosphoribulosylformimino-AICAR-phosphate -> L-Glutamate + H+ + D-erythro-imidazol-glycerol-phosphate + AICAR in the cytosol. Imidazole-glycerol-3-phosphate synthase (EC 2.4.2.-, 4.1.3.-, 4.3.2.10), encoded by MEint1719_CDS_593 and MEint1719_CDS_595.
- D-erythro-imidazol-glycerol-phosphate -> H2O + imidazole acetol-phosphate in the cytosol. D-erythro-1-(Imidazol-4-yl)glycerol 3-phosphate hydro-lyase (EC 4.2.1.19), encoded by MEint1719_CDS_803.

Genes: MEint1719_CDS_973, MEint1719_CDS_616, MEint1719_CDS_1425, MEint1719_CDS_591, MEint1719_CDS_594, MEint1719_CDS_804, MEint1719_CDS_747, MEint1719_CDS_911, MEint1719_CDS_803, MEint1719_CDS_375, MEint1719_CDS_593, MEint1719_CDS_595

Subsystem: Histidine metabolism